Gut microbiome atlas model msp_1046: Glutathione metabolism
Organism: Clostridium tertium (metagenomic species pangenome msp_1046)
7 reactions.
The model file names no subsystems; reactions are grouped by the subsystem or pathway that their identifiers have in BiGG, VMH, KEGG or MetaCyc, so a group may be only a fragment of its pathway.

- NADP + Isocitrate → NADPH + CO2 + 2-Oxoglutarate in the cytosol. Isocitrate:NADP+ oxidoreductase (decarboxylating) (EC 1.1.1.42), no gene assigned.
- H2O + GSH ⇌ L-Glutamate + Cys-Gly in the cytosol. glutathione hydralase (periplasmic) (EC 2.3.2.2, 3.4.11.4), no gene assigned.
- ATP + L-Glutamate + L-Cysteine → ADP + Phosphate + H+ + gamma-Glutamylcysteine in the cytosol. L-Glutamate:L-cysteine gamma-ligase (ADP-forming) (EC 6.3.2.2), no gene assigned.
- H2O + Cys-Gly ⇌ Glycine + L-Cysteine in the cytosol. membrane alanyl aminopeptidase (EC 3.4.11.2, 3.4.11.1, 3.4.11.23, 3.4.13.3), no gene assigned.
- S-Adenosylmethioninamine + Cadaverine → H+ + 5-Methylthioadenosine + Aminopropylcadaverine in the cytosol. S-adenosylmethioninamine:cadaverine 3-aminopropyltransferase (EC 2.5.1.16), no gene assigned.
- H2O + 2'-Deoxyribonucleoside diphosphate + Tryparedoxin disulfide → 2 H+ + Ribonucleoside diphosphate + Tryparedoxin in the cytosol. 2'-deoxyribonucleoside-diphosphate:tryparedoxin-disulfide (EC 1.17.4.1), no gene assigned.
- TSH + Ribonucleoside diphosphate → H2O + TSST + 2'-Deoxyribonucleoside diphosphate in the cytosol. 2'-deoxyribonucleoside-diphosphate:trypanothione-disulfide (EC 1.17.4.1), no gene assigned.